Exchange/demand reaction in Campylobacter ureolyticus ACS 301 V Sch3b
Subsystem of AGORA2 Campylobacter ureolyticus ACS 301 V Sch3b, a genome-scale metabolic model of Campylobacter ureolyticus ACS 301 V Sch3b, version 2.01. It holds 100 reactions and 99 genes.

1. Demand for ATP, Cytosolic
   ATP + H2O → ADP + H+ + phosphate  (cytosol)

2. DNA replication
   → DNA replication  (cytosol)
   Genes: (HMPREF9309_RS08565 or HMPREF9309_RS06095 or HMPREF9309_RS08745) and unknown gene and HMPREF9309_RS06740 and unknown genes and HMPREF9309_RS02220 and unknown gene and HMPREF9309_RS04000 and HMPREF9309_RS02225 and (HMPREF9309_RS08575 or HMPREF9309_RS03060 or HMPREF9309_RS08100) and unknown genes and HMPREF9309_RS05265 and HMPREF9309_RS05970 and unknown genes and HMPREF9309_RS01405 and HMPREF9309_RS02215 and unknown genes and (HMPREF9309_RS01275 or HMPREF9309_RS02455)

3. Protein biosynthesis
   → Protein biosynthesis  (cytosol)
   Genes: HMPREF9309_RS00600 and unknown gene and HMPREF9309_RS04285 and HMPREF9309_RS01680 and HMPREF9309_RS01655 and HMPREF9309_RS00300 and HMPREF9309_RS03825 and HMPREF9309_RS04295 and HMPREF9309_RS04290 and HMPREF9309_RS06090 and HMPREF9309_RS01605 and HMPREF9309_RS01675 and HMPREF9309_RS01710 and HMPREF9309_RS04830 and HMPREF9309_RS01685 and HMPREF9309_RS01690 and HMPREF9309_RS05535 and HMPREF9309_RS07555 and HMPREF9309_RS07565 and HMPREF9309_RS06565 and HMPREF9309_RS01725 and unknown gene and HMPREF9309_RS01245 and HMPREF9309_RS05320 and HMPREF9309_RS04260 and HMPREF9309_RS01635 and HMPREF9309_RS01700 and HMPREF9309_RS01670 and HMPREF9309_RS01640 and HMPREF9309_RS02970 and unknown gene and HMPREF9309_RS07990 and HMPREF9309_RS00880 and HMPREF9309_RS03810 and HMPREF9309_RS07960 and HMPREF9309_RS02355 and HMPREF9309_RS01660 and HMPREF9309_RS01715 and HMPREF9309_RS04320 and HMPREF9309_RS01470 and HMPREF9309_RS03555 and HMPREF9309_RS06100 and HMPREF9309_RS01695 and HMPREF9309_RS00875 and HMPREF9309_RS01705 and HMPREF9309_RS04140 and HMPREF9309_RS07030 and HMPREF9309_RS01650 and HMPREF9309_RS01615 and HMPREF9309_RS07455 and HMPREF9309_RS00460 and HMPREF9309_RS01595 and HMPREF9309_RS00480 and HMPREF9309_RS00510 and HMPREF9309_RS03130 and HMPREF9309_RS01730 and HMPREF9309_RS07550 and HMPREF9309_RS01610 and HMPREF9309_RS08815 and HMPREF9309_RS06610 and HMPREF9309_RS07840 and HMPREF9309_RS01875 and HMPREF9309_RS06360 and unknown gene and HMPREF9309_RS05940 and HMPREF9309_RS07460 and HMPREF9309_RS01910 and HMPREF9309_RS01645 and HMPREF9309_RS01720 and HMPREF9309_RS01665 and HMPREF9309_RS03505 and HMPREF9309_RS06975 and HMPREF9309_RS04315 and HMPREF9309_RS04170 and HMPREF9309_RS01880 and HMPREF9309_RS00595 and HMPREF9309_RS04370

4. RNA transcription
   → RNA transcription  (cytosol)
   Genes: HMPREF9309_RS06595 and HMPREF9309_RS03045 and HMPREF9309_RS00465 and unknown genes and HMPREF9309_RS07095 and HMPREF9309_RS04835 and HMPREF9309_RS04300 and HMPREF9309_RS04305 and HMPREF9309_RS07050 and unknown gene and HMPREF9309_RS01600 and HMPREF9309_RS01370

Boundary reactions, cytosol, leaves the system: 4-Hydroxy-benzyl alcohol; 5-deoxyribose.

Boundary reactions, cytosol, both ways: 4,5-dihydroxy-2,3-pentanedione; Produced biomass.

Boundary reactions, extracellular space, both ways: meso-2,6-Diaminoheptanedioate; 7-Aminoclonazepam; Acetate; 2-Oxoglutarate; L-alanyl-L-aspartate; L-alanyl-L-glutamine; L-alanyl-L-glutamate; L-alanylglycine; L-alanyl-L-histidine; L-alanyl-L-leucine; L-alanyl-L-threonine; 7-Amino Nitrozepam; L-arginine; L-asparagine; L-aspartate; benzoate; Benzamide; calcium(2+); Cadmium; L-cysteinylglycine; Chloramphenicol; Choline; Chloride; Carbon dioxide; Co2+; Cu2+; Clonazepam; 2-deoxy-D-ribose; Fe2+; Fe3+; Folate; Fumarate; L-glutamine; D-Glutamate; L-glutamate; Glycyl-L-asparagine; Glycyl-L-aspartate; Gly-Cys; Glycyl-L-glutamine; Glycyl-L-glutamate; Glycylleucine; Glycyl-L-methionine; Glycylphenylalanine; Glycylproline; Glycyl-L-tyrosine; Guanosine; proton; Water; Hg2+; L-histidine; Hypoxanthine; L-isoleucine; potassium; L-leucine; L-lysine; L-malate; D-Methionine; L-methionine; L-methionyl-L-alanine; L-methionine-R-sulfoxide; L-Methionine Sulfoxide; magnesium; Mn2+; Menaquinone 7; Sodium; Nicotinate; Nitrosochloramphenicol; Ammonium; Nitrate; Nitrazepam, Benzalin, Neozepam; O2; octadecanoate (n-C18:0); Ornithine; Lead; L-phenylalanine; Protoheme; hydrogenphosphate; Diphosphate; L-proline; D-ribose; Riboflavin; L-serine; sulfate; Spermidine; Succinate; Taurine; Thymidine; tetradecanoate (n-C14:0); L-tyrosine; uracil; L-valine; Zinc.